Galactose metabolism in Aggregatibacter aphrophilus (strain NJ8700)
Subsystem of Path2Models BMID000000140465, a genome-scale metabolic model of Aggregatibacter aphrophilus (strain NJ8700). It holds 16 reactions and 13 genes.
The model assigns no subsystems; reactions are grouped by the KEGG pathway of their KEGG reaction, so a group may be only a fragment of its pathway. Arrows are two-way because the pipeline did not curate directions.

1. UTP:alpha-D-glucose-1-phosphate uridylyltransferase (MNXR37123_i), EC 2.7.7.9
   H(+) + diphosphate(3-) + UDP-D-glucose(2-) ⇌ H(+) + UTP (3-) + alpha-D-glucose 1-phosphate(2-)  (intracellular)
   Genes: NT05HA_1786 or MetaCyc_GHVL_1749_MONOMER

2. UDP-glucose:alpha-D-galactose-1-phosphate uridylyltransferase (MNXR56013_i), EC 2.7.7.12
   alpha-D-galactose 1-phosphate(2-) + UDP-D-glucose(2-) ⇌ alpha-D-glucose 1-phosphate(2-) + UDP-alpha-D-galactose  (intracellular)
   Genes: NT05HA_1259 or MetaCyc_GHVL_1224_MONOMER

3. alpha-D-Glucose 1-phosphate 1,6-phosphomutase (MNXR34277_i), EC 5.4.2.10, 5.4.2.2, 5.4.2.5, 5.4.2.6, 5.4.2.8
   alpha-D-glucose 6-phosphate(2-) ⇌ alpha-D-glucose 1-phosphate(2-)  (intracellular)
   Genes: MetaCyc_GHVL_2070_MONOMER

4. UDP-glucose 4-epimerase (MNXR55998_i), EC 5.1.3.2
   UDP-D-glucose(2-) ⇌ UDP-alpha-D-galactose  (intracellular)
   Genes: NT05HA_0455 or MetaCyc_GHVL_446_MONOMER

5. UTP:alpha-D-galactose-1-phosphate uridylyltransferase (MNXR55540_i), EC 2.7.7.10
   H(+) + diphosphate(3-) + UDP-alpha-D-galactose ⇌ H(+) + UTP (3-) + alpha-D-galactose 1-phosphate(2-)  (intracellular)
   Genes: NT05HA_1259 or MetaCyc_GHVL_1224_MONOMER

6. ATP:D-galactose 1-phosphotransferase (MNXR32659_i), EC 2.7.1.6
   H(+) + alpha-D-galactose 1-phosphate(2-) + ADP ⇌ ATP + D-galactopyranose  (intracellular)
   Genes: NT05HA_1258

7. Lactose galactohydrolase (MNXR35625_i), EC 3.2.1.108, 3.2.1.23
   H2O + lactose ⇌ D-galactopyranose + alpha-D-glucose  (intracellular)
   Genes: NT05HA_0966

8. Galactan galactohydrolase (MNXR59222_i), EC 3.2.1.23
   H2O + galactan ⇌ galactan + D-galactopyranose  (intracellular)
   Genes: NT05HA_0966

9. UTP:D-Tagatose 6-phosphate 1-phosphotransferase (MNXR59464_i), EC 2.7.1.11
   2 H(+) + D-tagatose 1,6-bisphosphate + UDP ⇌ UTP (3-) + D-tagatofuranose 6-phosphate(2-)  (intracellular)
   Genes: NT05HA_0107

10. ATP:D-tagatose-6-phosphate 1-phosphotransferase (MNXR4173_i), EC 2.7.1.11, 2.7.1.144, 2.7.1.145, 2.7.1.56
   H(+) + D-tagatose 1,6-bisphosphate + ADP ⇌ ATP + D-tagatofuranose 6-phosphate(2-)  (intracellular)
   Genes: NT05HA_0107

11. CTP:D-Tagatose 6-phosphate 1-phosphotransferase (MNXR59463_i), EC 2.7.1.11
   2 H(+) + D-tagatose 1,6-bisphosphate + CDP ⇌ CTP(3-) + D-tagatofuranose 6-phosphate(2-)  (intracellular)
   Genes: NT05HA_0107

12. ITP:D-Tagatose 6-phosphate 1-phosphotransferase (MNXR59465_i), EC 2.7.1.11
   2 H(+) + D-tagatose 1,6-bisphosphate + IDP ⇌ ITP(3-) + D-tagatofuranose 6-phosphate(2-)  (intracellular)
   Genes: NT05HA_0107

13. UDP-D-galactopyranose furanomutase (MNXR55999_i), EC 5.4.99.9
   UDP-alpha-D-galactose ⇌ UDP-alpha-D-galactofuranose  (intracellular)
   Genes: MetaCyc_GHVL_623_MONOMER

14. Stachyose fructohydrolase (MNXR59507_i), EC 3.2.1.26
   stachyose + H2O ⇌ beta-D-fructofuranose + manninotriose  (intracellular)
   Genes: NT05HA_0978

15. Raffinose fructohydrolase (MNXR55876_i), EC 3.2.1.26
   H2O + raffinose ⇌ melibiose + beta-D-fructofuranose  (intracellular)
   Genes: NT05HA_0978

16. N-acetyl-D-galactosamine 6-phosphate amidohydrolase (MNXR59797_i), EC 3.5.1.25
   H2O + N-acetyl-D-galactosamine 6-phosphate ⇌ acetate + D-galactosamine 6-phosphate  (intracellular)
   Genes: MetaCyc_GHVL_537_MONOMER

Genes: NT05HA_1786, MetaCyc_GHVL_1749_MONOMER, NT05HA_0107, NT05HA_0978, NT05HA_0966, NT05HA_0455, MetaCyc_GHVL_446_MONOMER, NT05HA_1259, MetaCyc_GHVL_1224_MONOMER, NT05HA_1258, MetaCyc_GHVL_2070_MONOMER, MetaCyc_GHVL_623_MONOMER, MetaCyc_GHVL_537_MONOMER